1795.26 (emmamglass/ProbioticsAndWomensHealth): Pyrimidine metabolism
Organism: Mycolicibacterium neoaurum
68 reactions and 64 genes.
The model file names no subsystems; reactions are grouped by the subsystem or pathway that their identifiers have in BiGG, VMH, KEGG or MetaCyc, so a group may be only a fragment of its pathway.
The model names genes by KEGG entries, such as myn:MyAD_16710. These are probably homologs, not this organism's own genes.

1. Cytidylate Kinase, EC 2.7.4.14, 2.7.4.25
   ATP + CMP + H+ <=> CDP + ADP  (cytosol)
   Genes: myn:MyAD_16710

2. 2'-Deoxycytidine diphosphate:oxidized-thioredoxin 2'-oxidoreductase, EC 1.17.4.1
   CDP + trdrd <=> H2O + dCDP + trdox  (cytosol)
   Genes: mne:D174_10240 or pml:ATP_00187 or thas:C6Y53_03775 or myn:MyAD_10100 or mkr:MKOR_38700

3. Cytidylate Kinase, EC 2.7.4.14, 2.7.4.25
   dCMP + ATP + H+ <=> dCDP + ADP  (cytosol)
   Genes: myn:MyAD_16710

4. dCTP:cytidine 5'-phosphotransferase, EC 2.7.1.48
   dCTP + Cytidine <=> CMP + H+ + dCDP  (cytosol)
   Genes: brr:C1N80_08300

5. dCTP:uridine 5'-phosphotransferase, EC 2.7.1.48
   Uridine + dCTP <=> H+ + UMP + dCDP  (cytosol)
   Genes: brr:C1N80_08300

6. Ump Kinase, EC 2.7.4.14, 2.7.4.22, 2.7.4.4
   UMP + ATP + H+ <=> ADP + UDP  (cytosol)
   Genes: myn:MyAD_16710 or myn:MyAD_11025

7. ITP:uridine 5'-phosphotransferase, EC 2.7.1.48
   ITP + Uridine <=> IDP + H+ + UMP  (cytosol)
   Genes: brr:C1N80_08300

8. ITP:cytidine 5'-phosphotransferase, EC 2.7.1.48
   ITP + Cytidine <=> CMP + H+ + IDP  (cytosol)
   Genes: brr:C1N80_08300

9. dUTP:uridine 5'-phosphotransferase, EC 2.7.1.48
   dUTP + Uridine <=> H+ + UMP + dUDP  (cytosol)
   Genes: brr:C1N80_08300

10. dGTP:uridine 5'-phosphotransferase, EC 2.7.1.48
   dGTP + Uridine <=> H+ + UMP + dGDP  (cytosol)
   Genes: brr:C1N80_08300

11. GTP:uridine 5'-phosphotransferase, EC 2.7.1.48
   GTP + Uridine <=> GDP + H+ + UMP  (cytosol)
   Genes: brr:C1N80_08300

12. UTP:uridine 5'-phosphotransferase, EC 2.7.1.48
   UTP + Uridine <=> UDP + H+ + UMP  (cytosol)
   Genes: brr:C1N80_08300

13. dTTP:uridine 5'-phosphotransferase, EC 2.7.1.48
   Uridine + TTP <=> H+ + UMP + dTDP  (cytosol)
   Genes: brr:C1N80_08300

14. ATP:uridine 5'-phosphotransferase, EC 2.7.1.48
   ATP + Uridine <=> ADP + H+ + UMP  (cytosol)
   Genes: brr:C1N80_08300

15. dATP:uridine 5'-phosphotransferase, EC 2.7.1.48
   dATP + Uridine <=> H+ + UMP + dADP  (cytosol)
   Genes: brr:C1N80_08300

16. Rxnqt-4150, EC 3.1.3.5
   H2O + UMP => Phosphate + Uridine  (cytosol)
   Genes: fpla:A4U99_16375 or bana:BARAN1_0251 or aja:AJAP_41355 or same:SAMCFNEI73_Ch3225

17. Cytidine Deaminase, EC 3.5.4.5
   H2O + H+ + Cytidine <=> NH3 + Uridine  (cytosol)
   Genes: myn:MyAD_07825 or dau:Daud_2046

18. Uridine:Phosphate Alpha-D-Ribosyltransferase, EC 2.4.2.2, 2.4.2.3
   Phosphate + Uridine <=> Uracil + Ribose 1-phosphate  (cytosol)
   Genes: myn:MyAD_05910

19. deoxyuridine:orthophosphate 2-deoxy-D-ribosyltransferase, EC 2.4.2.1, 2.4.2.23, 2.4.2.3
   Deoxyuridine + Phosphate <=> Uracil + deoxyribose-1-phosphate  (cytosol)
   Genes: myn:MyAD_07885 or myn:MyAD_07830

20. Uracil,Fmnh2:Oxygen Oxidoreductase (Uracil Hydroxylating, Ring-Opening), EC 1.14.99.46
   O2 + Uracil + FMNH2 => (2Z)-3-(carbamoylamino)prop-2-eneperoxoic acid + FMN  (cytosol)
   Genes: tap:GZ22_02440 or avi:Avi_7126 or psea:WY02_01035

21. (Z)-3-ureidoacrylate-peracid amidohydrolase, EC 3.5.1.-, 3.5.1.110
   (2Z)-3-(carbamoylamino)prop-2-eneperoxoic acid + H2O <=> (2Z)-3-aminoprop-2-eneperoxoic acid + Carbamate + H+  (cytosol)
   Genes: aru:ASPU41_07755 or smd:Smed_3660 or bos:BSY19_3280

22. UMP diphosphorylase, EC 2.4.2.9
   Uracil + PRPP => PPi + H+ + UMP  (cytosol)
   Genes: myn:MyAD_07400 or myn:MyAD_12690 or myn:MyAD_07855

23. Thymidine:Phosphate Deoxy-Alpha-D-Ribosyltransferase, EC 2.4.2.2, 2.4.2.4
   Thymidine + Phosphate <=> Thymine + deoxyribose-1-phosphate  (cytosol)
   Genes: myn:MyAD_07830 or myn:MyAD_05910

24. 5-Methylcytosine aminohydrolase, EC 3.5.4.1
   5-Methylcytosine + H2O + H+ <=> Thymine + NH3  (cytosol)
   Genes: myn:MyAD_19165 or sfa:Sfla_2548

25. Cytidine:orthophosphate alpha-D-ribosyltransferase, EC 2.4.2.2
   Cytosine + Ribose 1-phosphate => Phosphate + Cytidine  (cytosol)
   Genes: myn:MyAD_05910

26. dTTP:cytidine 5'-phosphotransferase, EC 2.7.1.48
   TTP + Cytidine <=> dTDP + CMP + H+  (cytosol)
   Genes: brr:C1N80_08300

27. Thymidylate Kinase, EC 2.7.4.12, 2.7.4.13, 2.7.4.9
   ATP + H+ + dTMP <=> ADP + dTDP  (cytosol)
   Genes: fra:Francci3_4306 or ace:Acel_1971 or myn:MyAD_08355 or ahg:AHOG_01405

28. Dtdp Phosphotransferase, EC 2.7.4.6
   ATP + dTDP <=> ADP + TTP  (cytosol)
   Genes: myn:MyAD_18805

29. UTP:cytidine 5'-phosphotransferase, EC 2.7.1.48
   UTP + Cytidine <=> UDP + CMP + H+  (cytosol)
   Genes: brr:C1N80_08300

30. dUTP:cytidine 5'-phosphotransferase, EC 2.7.1.48
   dUTP + Cytidine <=> CMP + H+ + dUDP  (cytosol)
   Genes: brr:C1N80_08300

31. 2'-Deoxyuridine 5'-diphosphate:oxidized-thioredoxin, EC 1.17.4.1
   UDP + trdrd <=> dUDP + H2O + trdox  (cytosol)
   Genes: mne:D174_10240 or pml:ATP_00187 or thas:C6Y53_03775 or myn:MyAD_10100 or mkr:MKOR_38700

32. ATP:dUMP phosphotransferase, EC 2.7.4.4, 2.7.4.9
   ATP + H+ + dUMP <=> ADP + dUDP  (cytosol)
   Genes: fra:Francci3_4306 or ace:Acel_1971 or myn:MyAD_08355 or ahg:AHOG_01405

33. Dudp Phosphotransferase, EC 2.7.4.6
   ATP + dUDP <=> ADP + dUTP  (cytosol)
   Genes: myn:MyAD_18805

34. Dutp Pyrophosphatase, EC 3.6.1.19, 3.6.1.23
   H2O + dUTP => PPi + 2 H+ + dUMP  (cytosol)
   Genes: myn:MyAD_21655 or myn:MyAD_11870 or myn:MyAD_19620 or gct:GC56T3_0826

35. 5,10-Methylenetetrahydrofolate:dUMP C-methyltransferase, EC 2.1.1.45
   5-10-Methylenetetrahydrofolate + dUMP => dTMP + Dihydrofolate  (cytosol)
   Genes: mne:D174_11685

36. 5'-nucleotidase (dTMP), EC 3.1.3.35, 3.1.3.5
   H2O + dTMP => Phosphate + Thymidine  (cytosol)
   Genes: fpla:A4U99_16375 or bana:BARAN1_0251 or aja:AJAP_41355 or same:SAMCFNEI73_Ch3225

37. 5'-Nucleotidase (Dump), EC 3.1.3.5
   H2O + dUMP => Phosphate + Deoxyuridine  (cytosol)
   Genes: fpla:A4U99_16375 or bana:BARAN1_0251 or aja:AJAP_41355 or same:SAMCFNEI73_Ch3225

38. Deoxycytidine aminohydrolase, EC 3.5.4.14, 3.5.4.5
   H2O + H+ + Deoxycytidine <=> NH3 + Deoxyuridine  (cytosol)
   Genes: myn:MyAD_07825 or dau:Daud_2046

39. Dctp Deaminase, EC 3.5.4.13
   H2O + H+ + dCTP <=> NH3 + dUTP  (cytosol)
   Genes: myn:MyAD_04190

40. Thioredoxin Reductase (Nadph), EC 1.6.4.5, 1.8.1.9
   NADPH + H+ + trdox <=> NADP + trdrd  (cytosol)
   Genes: nad:NCTC11293_04798 or coh:EAV92_17575 or als:DJ013_09875 or myn:MyAD_06885 or myn:MyAD_13165 or pagh:NIES204_27290 or kfv:AS188_07430 or myn:MyAD_02170

41. dGTP:cytidine 5'-phosphotransferase, EC 2.7.1.48
   dGTP + Cytidine <=> CMP + H+ + dGDP  (cytosol)
   Genes: brr:C1N80_08300

42. ATP:cytidine 5'-phosphotransferase, EC 2.7.1.-, 2.7.1.213, 2.7.1.48
   ATP + Cytidine <=> ADP + CMP + H+  (cytosol)
   Genes: brr:C1N80_08300

43. GTP:cytidine 5'-phosphotransferase, EC 2.7.1.-, 2.7.1.48
   GTP + Cytidine <=> GDP + CMP + H+  (cytosol)
   Genes: brr:C1N80_08300

44. dATP:cytidine 5'-phosphotransferase, EC 2.7.1.48
   dATP + Cytidine <=> CMP + H+ + dADP  (cytosol)
   Genes: brr:C1N80_08300

45. Dcdp Phosphotransferase, EC 2.7.4.6
   ATP + dCDP <=> ADP + dCTP  (cytosol)
   Genes: myn:MyAD_18805

46. ATP:CDP phosphotransferase, EC 2.7.4.6
   ATP + CDP <=> ADP + CTP  (cytosol)
   Genes: myn:MyAD_18805

47. Ctp Diphosphohydrolase (Diphosphate-Forming), EC 3.6.1.-, 3.6.1.65, 3.6.1.8
   CTP + H2O => PPi + CMP + 2 H+  (cytosol)
   Genes: nah:F5544_28270

48. CTP aminohydrolase, EC 3.5.4.13
   H2O + CTP + H+ <=> NH3 + UTP  (cytosol)
   Genes: myn:MyAD_04190

49. CTP synthase, EC 6.3.4.2
   H2O + ATP + L-Glutamine + UTP => ADP + Phosphate + L-Glutamate + CTP + 2 H+  (cytosol)
   Genes: myn:MyAD_16745

50. Utp:Ammonia Ligase (Adp-Forming), EC 6.3.4.2
   ATP + NH3 + UTP => ADP + Phosphate + CTP + 2 H+  (cytosol)
   Genes: myn:MyAD_16745

51. ATP:UDP phosphotransferase, EC 2.7.4.6
   ATP + UDP <=> ADP + UTP  (cytosol)
   Genes: myn:MyAD_18805

52. Uridine triphosphate pyrophosphohydrolase, EC 3.6.1.19, 3.6.1.8
   H2O + UTP => PPi + 2 H+ + UMP  (cytosol)
   Genes: nah:F5544_28270

53. Ureidoacrylate Amidohydrolase, EC 3.5.1.110
   (2Z)-3-(carbamoylamino)prop-2-enoate + H2O => (2Z)-3-aminoprop-2-enoate + H+ + Carbamate  (cytosol)
   Genes: aru:ASPU41_07755 or smd:Smed_3660 or bos:BSY19_3280

54. P1,P4-Bis(5'-Uridyl)-Tetraphosphate Uridylohydrolase, EC 3.6.1.17
   UppppU + H2O => UTP + H+ + UMP  (cytosol)
   Genes: ruk:A4V00_00475

55. Cytosine aminohydrolase, EC 3.5.4.1
   Cytosine + H2O + H+ => NH3 + Uracil  (cytosol)
   Genes: myn:MyAD_19165 or sfa:Sfla_2548

56. 5'-Nucleotidase (Dcmp), EC 3.1.3.-, 3.1.3.5
   H2O + dCMP => Deoxycytidine + Phosphate  (cytosol)
   Genes: fpla:A4U99_16375 or bana:BARAN1_0251 or aja:AJAP_41355 or same:SAMCFNEI73_Ch3225

57. Cytidine-5'-Monophosphate Phosphohydrolase, EC 3.1.3.5, 3.1.3.91
   H2O + CMP => Phosphate + Cytidine  (cytosol)
   Genes: fpla:A4U99_16375 or bana:BARAN1_0251 or aja:AJAP_41355 or same:SAMCFNEI73_Ch3225

58. OPRT, EC 2.4.2.10
   Orotidylic acid + PPi + H+ <=> Orotate + PRPP  (cytosol)
   Genes: myn:MyAD_00810

59. (S)-dihydroorotate:quinone oxidoreductase, EC 1.3.5.2
   Chinone + S-Dihydroorotate <=> Quinol + Orotate  (cytosol)
   Genes: myn:MyAD_13820

60. CARBPSYN-RXN, EC 6.3.5.5
   H2O + 2 ATP + L-Glutamine + H2CO3 => 2 ADP + Phosphate + L-Glutamate + 2 H+ + Carbamoylphosphate  (cytosol)
   Genes: myn:MyAD_12710 or fsy:FsymDg_3316 or myn:MyAD_12715 or haxi:HAALTHF_04080n

61. ASPCARBTRANS-RXN, EC 2.1.3.2
   L-Aspartate + Carbamoylphosphate => Phosphate + H+ + N-Carbamoyl-L-aspartate  (cytosol)
   Genes: myn:MyAD_12695

62. Dihydroorotase, EC 3.5.2.3
   N-Carbamoyl-L-aspartate + H+ <=> S-Dihydroorotate + H2O  (cytosol)
   Genes: myn:MyAD_12700 or halq:Hrr1229_012040

63. Beta-ureidopropionase, EC 3.5.1.6
   3-Ureidopropanoate + H2O + 2 H+ => CO2 + NH3 + beta-Alanine  (cytosol)
   Genes: god:GKZ92_11520

64. 3-Ureidoisobutyrate amidohydrolase, EC 3.5.1.6
   3-Ureidoisobutyrate + H2O + 2 H+ => L-3-Amino-isobutyrate + CO2 + NH3  (cytosol)
   Genes: god:GKZ92_11520

65. ODCase, EC 4.1.1.23
   H+ + Orotidylic acid => CO2 + UMP  (cytosol)
   Genes: myn:MyAD_12720

66. Atp:2'-Deoxy-5-Hydroxymethylcytidine-5'-Diphosphate Phosphotransferase, EC 2.7.4.6
   2'-Deoxy-5-hydroxymethylcytidine-5'-diphosphate + ATP <=> 2'-Deoxy-5-hydroxymethylcytidine-5'-triphosphate + ADP  (cytosol)
   Genes: myn:MyAD_18805

67. Udpglucose Pyrophosphohydrolase, EC 3.6.1.45, 3.6.1.8, 3.6.1.9
   H2O + UDP-glucose => 2 H+ + Glucose-1-phosphate + UMP  (cytosol)
   Genes: nah:F5544_28270

68. 3-Hydroxypropionate:Nadp+ Oxidoreductase, EC 1.1.1.-, 1.1.1.298
   Hydracrylic acid + NADP <=> NADPH + H+ + 3-Oxopropanoate  (cytosol)
   Genes: tfo:BFO_2016 or psty:BFS30_13985 or ttu:TERTU_2722

Genes: mne:D174_11685, myn:MyAD_16710, myn:MyAD_11025, mne:D174_10240, pml:ATP_00187, thas:C6Y53_03775, myn:MyAD_10100, mkr:MKOR_38700, myn:MyAD_07885, myn:MyAD_07830, brr:C1N80_08300, aru:ASPU41_07755, smd:Smed_3660, bos:BSY19_3280, tap:GZ22_02440, avi:Avi_7126, psea:WY02_01035, nad:NCTC11293_04798, coh:EAV92_17575, als:DJ013_09875, myn:MyAD_06885, myn:MyAD_13165, pagh:NIES204_27290, kfv:AS188_07430, myn:MyAD_02170, myn:MyAD_05910, myn:MyAD_16745, fra:Francci3_4306, ace:Acel_1971, myn:MyAD_08355, ahg:AHOG_01405, ruk:A4V00_00475, myn:MyAD_19165, sfa:Sfla_2548, fpla:A4U99_16375, bana:BARAN1_0251, aja:AJAP_41355, same:SAMCFNEI73_Ch3225, myn:MyAD_07825, dau:Daud_2046, myn:MyAD_00810, myn:MyAD_12710, fsy:FsymDg_3316, myn:MyAD_12715, haxi:HAALTHF_04080n, myn:MyAD_21655, myn:MyAD_11870, myn:MyAD_19620, gct:GC56T3_0826, god:GKZ92_11520, myn:MyAD_12700, halq:Hrr1229_012040, myn:MyAD_13820, myn:MyAD_12695, myn:MyAD_12720, myn:MyAD_18805, nah:F5544_28270, tfo:BFO_2016, psty:BFS30_13985, ttu:TERTU_2722, myn:MyAD_07400, myn:MyAD_12690, myn:MyAD_07855, myn:MyAD_04190